Path2Models BMID000000142178: Zeatin biosynthesis
Organism: butyrate-producing bacterium SSC/2
1 reaction and 1 gene.
The model assigns no subsystems; reactions are grouped by the KEGG pathway of their KEGG reaction, so a group may be only a fragment of its pathway. Arrows are two-way because the pipeline did not curate directions.

reaction | equation | compartment | EC | gene rule | PMID
MNXR59223_i: delta2-isopentenyl-diphosphate:tRNA isopentenyltransferase | Dimethylallyl diphosphate + polynucleotide <=> diphosphate(3-) + tRNA containing 6-isopentenyladenosine | intracellular | 2.5.1.75, 2.5.1.8 | CL2_07740 | -